# Cardiolipin Biosynthesis CL(18:4(6Z,9Z,12Z,15Z)/16:0/20:2(11Z,14Z)/18:1(9Z)) (SMP0219148)

Organism: Homo sapiens
Category: Metabolic

## Description
Cardiolipin (CL) is an important component of the inner mitochondrial membrane where it constitutes about 20% of the total lipid composition. It is essential for the optimal function of numerous enzymes that are involved in mitochondrial energy metabolism (Wikipedia). Cardiolipin biosynthesis occurs mainly in the mitochondria, but there also exists an alternative synthesis route for CDP-diacylglycerol that takes place in the endoplasmic reticulum. This second route may supplement this pathway. All membrane-localized enzymes are coloured dark green in the image. First, dihydroxyacetone phosphate (or glycerone phosphate) from glycolysis is used by the cytosolic enzyme glycerol-3-phosphate dehydrogenase [NAD(+)] to synthesize sn-glycerol 3-phosphate. Second, the mitochondrial outer membrane enzyme glycerol-3-phosphate acyltransferase esterifies an acyl-group to the sn-1 position of sn-glycerol 3-phosphate to form 1-acyl-sn-glycerol 3-phosphate (lysophosphatidic acid or LPA). Third, the enzyme 1-acyl-sn-glycerol-3-phosphate acyltransferase converts LPA into phosphatidic acid (PA or 1,2-diacyl-sn-glycerol 3-phosphate) by esterifying an acyl-group to the sn-2 position of the glycerol backbone. PA is then transferred to the inner mitochondrial membrane to continue cardiolipin synthesis. Fourth, magnesium-dependent phosphatidate cytidylyltransferase catalyzes the conversion of PA into CDP-diacylglycerol. Fifth, CDP-diacylglycerol--glycerol-3-phosphate 3-phosphatidyltransferase synthesizes phosphatidylglycerophosphate (PGP). Sixth, phosphatidylglycerophosphatase and protein-tyrosine phosphatase dephosphorylates PGP to form phosphatidylglycerol (PG). Last, cardiolipin synthase catalyzes the synthesis of cardiolipin by transferring a phosphatidyl group from a second CDP-diacylglycerol to PG. It requires a divalent metal cation cofactor.

## Reactions among these elements
1. Dihydroxyacetone phosphate + NADH => Glycerol 3-phosphate + NAD; catalysed by Glycerol-3-phosphate dehydrogenase [NAD(+)], cytoplasmic (GPD1)
2. Stearidonoyl-CoA + Glycerol 3-phosphate => Coenzyme A + LysoPA(18:4(6Z,9Z,12Z,15Z)/0:0); catalysed by Glycerol-3-phosphate acyltransferase (GPAM)

## Proteins
Glycerol-3-phosphate dehydrogenase [NAD(+)], cytoplasmic (GPD1, P21695); 1-Acyl-sn-glycerol-3-phosphate acyltransferase epsilon (AGPAT5, Q9NUQ2); Phosphatidate cytidylyltransferase 2 (CDS2, O95674); CDP-diacylglycerol--glycerol-3-phosphate 3-phosphatidyltransferase, mitochondrial (PGS1, Q32NB8); Phosphatidylglycerophosphatase and protein-tyrosine phosphatase 1 (PTPMT1, Q8WUK0); Cardiolipin synthase (CRLS1, Q9UJA2); Glycerol-3-phosphate acyltransferase

## Genes in the diagram
GPAM

## Metabolites
Coenzyme A; Cytidine monophosphate; Cytidine triphosphate; Dihydroxyacetone phosphate; Glycerol 3-phosphate; Hydrogen Ion; LysoPA(18:4(6Z,9Z,12Z,15Z)/0:0); NAD; NADH; PA(18:4(6Z,9Z,12Z,15Z)/16:0); PG(16:0/16:0); Phosphate; Pyrophosphate; Stearidonoyl-CoA; Water

## References
PMID 16678169, PMID 21173190, PMID 22409430, PMID 18238778, PMID 16460752, PMID 24549054, PMID 7772607, PMID 14702039, PMID 17974005